Pathway: One carbon pool by folate - Clostridium botulinum BKT015925
KEGG pathway cbn00670
Organism: Clostridium botulinum BKT015925 (Prokaryotes > Bacteria > Clostridia > Clostridium)
Genes are placed on KEGG's reference pathway by orthology. The organism may not use every step.
Class: Metabolism > Metabolism of cofactors and vitamins

[C1-unit interconversion, prokaryotes (module M00140, complete in this genome)]
(1) Tetrahydrofolate <=> 5,10-Methylenetetrahydrofolate. 5,10-Methylenetetrahydrofolate + Glycine + H2O <=> Tetrahydrofolate + L-Serine (R00945, EC 2.1.2.1). Catalysed by glycine hydroxymethyltransferase: glyA (CbC4_1074).
(2) 5,10-Methylenetetrahydrofolate <=> 5,10-Methenyltetrahydrofolate. 5,10-Methylenetetrahydrofolate + NADP+ <=> 5,10-Methenyltetrahydrofolate + NADPH (R01220, EC 1.5.1.5). Catalysed by methylenetetrahydrofolate dehydrogenase (NADP+) / methenyltetrahydrofolate cyclohydrolase: CbC4_1257.
(3) 5,10-Methenyltetrahydrofolate <=> 10-Formyltetrahydrofolate. 5,10-Methenyltetrahydrofolate + H2O <=> 10-Formyltetrahydrofolate + H+ (R01655, EC 3.5.4.9). Catalysed by methylenetetrahydrofolate dehydrogenase (NADP+) / methenyltetrahydrofolate cyclohydrolase: CbC4_1257; methenyltetrahydrofolate cyclohydrolase: CbC4_1015.
(4) 10-Formyltetrahydrofolate <=> Tetrahydrofolate. Tetrahydrofolate + Formate + ATP <=> ADP + Orthophosphate + 10-Formyltetrahydrofolate (R00943, EC 6.3.4.3). Catalysed by formate--tetrahydrofolate ligase: CbC4_0166.

[Further reactions]
  L-Methionine => S-Adenosyl-L-methionine. Orthophosphate + Diphosphate + S-Adenosyl-L-methionine <=> ATP + L-Methionine + H2O (R00177, EC 2.5.1.6). Catalysed by S-adenosylmethionine synthetase: metK (CbC4_2253).
  5-Methyltetrahydrofolate <=> Tetrahydrofolate. 5-Methyltetrahydrofolate + L-Homocysteine <=> Tetrahydrofolate + L-Methionine (R00946, EC 2.1.1.13). Catalysed by 5-methyltetrahydrofolate--homocysteine methyltransferase: CbC4_1990.
  Dihydrofolate <=> Tetrahydrofolate. Tetrahydrofolate + NAD+ <=> Dihydrofolate + NADH + H+ (R00936, EC 1.5.1.3). Catalysed by dihydrofolate reductase: CbC4_0324.
  Dihydrofolate <=> Tetrahydrofolate. Tetrahydrofolate + NADP+ <=> Dihydrofolate + NADPH + H+ (R00939, EC 1.5.1.3). Catalysed by dihydrofolate reductase: CbC4_0324.
  5,10-Methylenetetrahydrofolate <=> Tetrahydrofolate. 5,10-Methylenetetrahydrofolate + dUMP + NADPH + H+ <=> Tetrahydrofolate + dTMP + NADP+ (R06613, EC 2.1.1.148). Catalysed by thymidylate synthase (FAD): thyX (CbC4_0208).
  Folinic acid => 5,10-Methenyltetrahydrofolate. ATP + Folinic acid + H+ <=> ADP + Orthophosphate + 5,10-Methenyltetrahydrofolate (R02301, EC 6.3.3.2). Catalysed by 5-formyltetrahydrofolate cyclo-ligase: CbC4_0840.
  5,10-Methenyltetrahydrofolate => Tetrahydrofolate. 5'-Phosphoribosylglycinamide + 5,10-Methenyltetrahydrofolate + H2O <=> 5'-Phosphoribosyl-N-formylglycinamide + Tetrahydrofolate (R04326, EC 2.1.2.2). Catalysed by phosphoribosylglycinamide formyltransferase 1: purN (CbC4_1759).
  10-Formyltetrahydrofolate <=> Tetrahydrofolate. 10-Formyltetrahydrofolate + 5'-Phosphoribosylglycinamide <=> Tetrahydrofolate + 5'-Phosphoribosyl-N-formylglycinamide (R04325, EC 2.1.2.2). Catalysed by phosphoribosylglycinamide formyltransferase 1: purN.
  10-Formyltetrahydrofolate <=> Tetrahydrofolate. 10-Formyltetrahydrofolate + 1-(5'-Phosphoribosyl)-5-amino-4-imidazolecarboxamide <=> Tetrahydrofolate + 1-(5'-Phosphoribosyl)-5-formamido-4-imidazolecarboxamide (R04560, EC 2.1.2.3). Catalysed by phosphoribosylaminoimidazolecarboxamide formyltransferase / IMP cyclohydrolase: purH (CbC4_1758).
  Folate => Tetrahydrofolate. Tetrahydrofolate + 2 NAD+ <=> Folate + 2 NADH + 2 H+ (R00937, EC 1.5.1.3). Catalysed by dihydrofolate reductase: CbC4_0324.
  Folate => Tetrahydrofolate. Tetrahydrofolate + 2 NADP+ <=> Folate + 2 NADPH + 2 H+ (R00940, EC 1.5.1.3). Catalysed by dihydrofolate reductase: CbC4_0324.
  Folate <=> Dihydrofolate. Dihydrofolate + NAD+ <=> Folate + NADH + H+ (R02235, EC 1.5.1.3). Catalysed by dihydrofolate reductase: CbC4_0324.
  Folate <=> Dihydrofolate. Dihydrofolate + NADP+ <=> Folate + NADPH + H+ (R02236, EC 1.5.1.3). Catalysed by dihydrofolate reductase: CbC4_0324.

[Modules complete in this genome]
  C1-unit interconversion, prokaryotes (M00140)
